Pyrimidine synthesis in Enterococcus faecium 841V03
Subsystem of AGORA2 Enterococcus faecium 841V03, a genome-scale metabolic model of Enterococcus faecium 841V03, version 2.01. It holds 22 reactions and 16 genes.

1. Carbamoyl-Phosphate Synthase (Glutamine-Hydrolysing), EC 6.3.5.5
   2 ATP + L-glutamine + H2O + Bicarbonate → 2 ADP + Carbamoyl phosphate + L-glutamate + 2 H+ + phosphate  (cytosol)
   Genes: 1157425.3.1752_1.peg or 1157425.3.1753_4.peg
   Rhea 18636; KEGG R00575; MetaNetX MNXR96485

2. aspartate carbamoyltransferase, EC 2.1.3.2
   L-aspartate + Carbamoyl phosphate → N-Carbamoyl-L-aspartate + H+ + phosphate  (cytosol)
   Genes: 1157425.3.1755_5.peg
   Rhea 20016; KEGG R01397; MetaNetX MNXR96080

3. Dihydroorotase, EC 3.5.2.3
   (S)-dihydroorotate + H2O ⇌ N-Carbamoyl-L-aspartate + H+  (cytosol)
   Genes: 1157425.3.1754_6.peg
   Rhea 24299; KEGG R01993; MetaNetX MNXR97428

4. CTP Synthase (Glutamine), EC 6.3.4.2
   ATP + L-glutamine + H2O + UTP → ADP + CTP + L-glutamate + 2 H+ + phosphate  (cytosol)
   Genes: 1157425.3.2460_19.peg
   Rhea 26429; KEGG R00573; MetaNetX MNXR96945

5. Fumarate dependent DHORD, EC 1.3.98.1
   (S)-dihydroorotate + Fumarate → Orotate + Succinate  (cytosol)
   Genes: 1157425.3.1679_9.peg

6. Orotidine-5-phosphate pyrophosphate phosphoribosyltransferase, EC 2.4.2.10
   Orotate + 5-Phospho-alpha-D-ribose 1-diphosphate → Orotidine 5-phosphate + Diphosphate  (cytosol)
   Genes: 1157425.3.1748_13.peg
   MetaNetX MNXR69599

7. Orotidine-5-Phosphate Decarboxylase, EC 4.1.1.23
   H+ + Orotidine 5-phosphate → CO2 + UMP  (cytosol)
   Genes: 1157425.3.1749_14.peg
   Rhea 11599; KEGG R00965; MetaNetX MNXR102190

8. Uridine Kinase (ATP:Uridine), EC 2.7.1.213, 2.7.1.48
   ATP + Uridine → ADP + H+ + UMP  (cytosol)
   Genes: SEU_RS04180
   KEGG R00964; MetaNetX MNXR105162

9. cytidine kinase (dCTP:Cytidine), EC 2.7.1.48
   Cytidine + dCTP → CMP + dCDP + H+  (cytosol)
   Genes: SEU_RS04180
   MetaNetX MNXR73903

10. cytidine kinase (dUTP:Cytidine), EC 2.7.1.48
   Cytidine + dUTP → CMP + dUDP + H+  (cytosol)
   Genes: SEU_RS04180
   MetaNetX MNXR73904

11. cytidine kinase (dATP:Cytidine), EC 2.7.1.48
   Cytidine + dATP → CMP + dADP + H+  (cytosol)
   Genes: SEU_RS04180
   MetaNetX MNXR59265

12. cytidine kinase (dGTP:Cytidine), EC 2.7.1.48
   Cytidine + dGTP → CMP + dGDP + H+  (cytosol)
   Genes: SEU_RS04180
   MetaNetX MNXR73843

13. cytidine kinase (dTTP:Cytidine), EC 2.7.1.48
   Cytidine + dTTP → CMP + dTDP + H+  (cytosol)
   Genes: SEU_RS04180
   MetaNetX MNXR73844

14. uridine kinase (GTP:Uridine), EC 2.7.1.48
   GTP + Uridine → GDP + H+ + UMP  (cytosol)
   Genes: SEU_RS04180
   KEGG R00968; MetaNetX MNXR105163

15. uridine kinase (ITP:Uridine), EC 2.7.1.48
   ITP(3-) + Uridine → H+ + IDP(3-) + UMP  (cytosol)
   Genes: SEU_RS04180
   KEGG R00970; MetaNetX MNXR105164

16. uridine kinase (UTP:Uridine), EC 2.7.1.48
   Uridine + UTP → H+ + UDP + UMP  (cytosol)
   Genes: SEU_RS04180
   MetaNetX MNXR73712

17. uridine kinase (dCTP:Uridine), EC 2.7.1.48
   dCTP + Uridine → dCDP + H+ + UMP  (cytosol)
   Genes: SEU_RS04180
   MetaNetX MNXR73895

18. uridine kinase (dUTP:Uridine), EC 2.7.1.48
   dUTP + Uridine → dUDP + H+ + UMP  (cytosol)
   Genes: SEU_RS04180
   MetaNetX MNXR73896

19. uridine kinase (dATP:Uridine), EC 2.7.1.48
   dATP + Uridine → dADP + H+ + UMP  (cytosol)
   Genes: SEU_RS04180
   MetaNetX MNXR59266

20. uridine kinase (dGTP:Uridine), EC 2.7.1.48
   dGTP + Uridine → dGDP + H+ + UMP  (cytosol)
   Genes: SEU_RS04180
   MetaNetX MNXR73814

21. uridine kinase (dTTP:Uridine), EC 2.7.1.48
   dTTP + Uridine → dTDP + H+ + UMP  (cytosol)
   Genes: SEU_RS04180
   MetaNetX MNXR73845

22. yUMP synthetase, EC 4.2.1.70
   alpha-D-Ribose 5-phosphate + uracil ⇌ H2O + Pseudouridine 5-phosphate  (cytosol)
   Genes: ((SEU_RS04710 or SEU_RS03805) and SEU_RS08760) or unknown genes and SEU_RS11495 and SEU_RS10280 and (SEU_RS05595 or SEU_RS04170) and unknown gene)
   MetaNetX MNXR70083